Propanoate metabolism in Lactobacillus amylovorus GRL 1112
Subsystem of AGORA 1.03 Lactobacillus amylovorus GRL 1112, a genome-scale metabolic model of Lactobacillus amylovorus GRL 1112. It holds 6 reactions and 10 genes.

reaction | equation | compartment | EC | gene rule | PMID
2-Hydroxybutyrate:NAD+ Oxidoreductase | 2-Hydroxybutyrate + Nicotinamide adenine dinucleotide <-> 2-Oxobutanoate + proton + Nicotinamide adenine dinucleotide - reduced | cytosol | 1.1.1.27 | g.3001.peg.428 or g.3001.peg.2081 or g.3001.peg.1111 or g.3001.peg.886 | -
3-Oxopropanoate:NADP+ oxidoreductase (decarboxylating, CoA-acetylating) | Coenzyme A + 3-oxopropanoate + Nicotinamide adenine dinucleotide phosphate <-> proton + Malonyl-CoA + Nicotinamide adenine dinucleotide phosphate - reduced | cytosol | - | g.3001.peg.2047 | -
Malonyl CoA pyruvate carboxytransferase | Malonyl-CoA + pyruvate <-> Acetyl-CoA + Oxaloacetate | cytosol | - | g.3001.peg.627 | -
S 2 Methyl 3 oxopropanoyl CoA pyruvate carboxyltransferase | (S)-methylmalonyl-CoA(5-) + pyruvate <-> Oxaloacetate + Propanoyl-CoA | cytosol | - | g.3001.peg.627 | -
Phosphate acetyltransferase | hydrogenphosphate + Propanoyl-CoA -> Coenzyme A + Propanoyl phosphate | cytosol | 2.3.1.222, 2.3.1.8 | g.3001.peg.1649 | -
Propionate kinase | ADP + Propanoyl phosphate <-> ATP + propionate | cytosol | 2.7.2.15 | g.3001.peg.1468 or g.3001.peg.1498 or g.3001.peg.1051 | -

Genes: g.3001.peg.428, g.3001.peg.2081, g.3001.peg.1111, g.3001.peg.886, g.3001.peg.627, g.3001.peg.2047, g.3001.peg.1468, g.3001.peg.1498, g.3001.peg.1051, g.3001.peg.1649